Lysine biosynthesis in Gardnerella vaginalis
Subsystem of 2702.336 (emmamglass/bacterialvaginosis_interactions), a genome-scale metabolic model of Gardnerella vaginalis. It holds 4 reactions and 7 genes.
The model file names no subsystems; reactions are grouped by the subsystem or pathway that their identifiers have in BiGG, VMH, KEGG or MetaCyc, so a group may be only a fragment of its pathway.
The model names genes by KEGG entries, such as sclf:BB341_21610. These are probably homologs, not this organism's own genes.

1. Udp-N-Acetylmuramoyl-L-Alanyl-D-Glutamate:(L)-Meso-2,6-Diaminoheptanedioate Gamma-Ligase (Adp-Forming) (rxn02011_c), EC 6.3.2.13
   meso-2,6-Diaminopimelate + UDP-N-acetylmuramoyl-L-alanyl-D-glutamate + ATP → UDP-N-acetylmuramoyl-L-alanyl-D-gamma-glutamyl-meso-2-6-diaminopimelate + ADP + Phosphate + H+  (cytosol)
   Genes: sclf:BB341_21610 or blo:BL1356 or smur:BWP33_05770

2. UDP-N-acetylmuramoyl-L-alanyl-D-glutamyl-meso-2,6-diaminopimeloyl-D-alanyl-D-alanine synthetase (rxn13914_c), EC 6.3.2.10, 6.3.2.15
   Ala-Ala + ATP + UDP-N-acetylmuramoyl-L-alanyl-D-gamma-glutamyl-meso-2-6-diaminopimelate ⇌ ADP + Phosphate + H+ + UDP-N-acetylmuramoyl-L-alanyl-D-glutamyl-6-carboxy-L-lysyl-D-alanyl- D-alanine  (cytosol)
   Genes: slac:SKTS_14590 or gva:HMPREF0424_1105

3. N-Succinyl-LL-2,6-diaminoheptanedioate amidohydrolase (rxn01973_c), EC 3.5.1.18
   N-Succinyl-L-2,6-diaminopimelate + H2O ⇌ Succinate + LL-2,6-Diaminopimelate  (cytosol)
   Genes: sgo:SGO_0459

4. Acetyl-L,L-diaminopimelate aminotransferase (rxn03086_c), EC 2.6.1.-
   2-Oxoglutarate + N-acetyl-LL-2,6-diaminopimelate ⇌ L-2-Acetamido-6-oxopimelate + L-Glutamate  (cytosol)
   Genes: ppy:PPE_03297

Genes: sclf:BB341_21610, blo:BL1356, smur:BWP33_05770, sgo:SGO_0459, ppy:PPE_03297, slac:SKTS_14590, gva:HMPREF0424_1105